Zeatin biosynthesis in Pelagibacterium halotolerans (strain JCM 15775 / CGMCC 1.7692 / B2)
Subsystem of Path2Models BMID000000141594, a genome-scale metabolic model of Pelagibacterium halotolerans (strain JCM 15775 / CGMCC 1.7692 / B2). It holds 1 reaction and 1 gene.
The model assigns no subsystems; reactions are grouped by the KEGG pathway of their KEGG reaction, so a group may be only a fragment of its pathway. Arrows are two-way because the pipeline did not curate directions.

1. delta2-isopentenyl-diphosphate:tRNA isopentenyltransferase (MNXR59223_i), EC 2.5.1.75, 2.5.1.8
   Dimethylallyl diphosphate + polynucleotide <-> diphosphate(3-) + tRNA containing 6-isopentenyladenosine  (intracellular)
   Genes: KKY_1945